Reactions with no subsystem in Saccharomyces cerevisiae S288C (part 53 of 121)
Subsystem of modelSCE_Hemoglobin (edkerk/pcSecYeastSpecies), a genome-scale metabolic model of Saccharomyces cerevisiae S288C. It holds 21256 reactions and 874 genes.

11430. YOR254C_degradation_misfolding_c
   YOR254C_misfolding -> YOR254C_subunit  (cytoplasm)

11431. r_YOR254C_subunit_degradation
   834 H2O + 834 ATP + YOR254C_subunit -> 834 H+ + 834 phosphate + 41 L-glutamate + 9 L-methionine + 33 L-alanine + 24 L-glutamine + 834 ADP + 54 L-aspartate + 27 L-glycine + 23 L-arginine + 30 L-asparagine + 47 L-serine + 7 L-cysteine + 13 L-histidine + 50 L-isoleucine + 34 L-proline + 40 L-threonine + 7 L-tryptophan + 19 L-tyrosine + 62 L-leucine + 52 L-lysine + 34 L-phenylalanine + 37 L-valine  (cytoplasm)

11432. YOR254C_COPII_TransM_ERGL1B_sec_Sec12p_Sar1p_Sec23p_Sec24p_Bet1p_Bos1p_complex Pre budding complex forming for soluble proteins
   H2O + GTP + YOR254C -> H+ + phosphate + GDP + YOR254C_COP_coated  (endoplasmic reticulum)

11433. YOR254C Mature
   YOR254C -> YOR254C_mature  (Golgi)

11434. YPL010W ERAD misfold sec Kar2p complex
   5 H2O + 5 ATP + YPL010W -> 5 H+ + 5 phosphate + 5 ADP + YPL010W_misf  (endoplasmic reticulum)

11435. YPL010W_ERAD2B
   YPL010W_misf -> YPL010W_misf_G1  (endoplasmic reticulum)

11436. YPL010W_ER no real function3
   YPL010W_misf_G1 -> YPL010W_misf_G2  (endoplasmic reticulum)

11437. YPL010W_ER no real function4
   YPL010W_misf_G2 -> YPL010W_misf_G3  (endoplasmic reticulum)

11438. YPL010W_GPImisfoldII
   YPL010W_misf_G3 -> YPL010W_misf_G4  (endoplasmic reticulum)

11439. YPL010W_Survaliancecplx formation of misfoled protein_Yos9p_Hrd3p_Hrd1p_Usa1p_Der1p
   YPL010W_misf_G4 -> YPL010W_misf_G5  (endoplasmic reticulum)

11440. YPL010W_cycle_accumulation
   YPL010W_misf -> YPL010W_misf2  (endoplasmic reticulum)

11441. YPL010W cycle accumulation sec acc kar2p complex
   50 H2O + 50 ATP + YPL010W_misf2 -> 50 H+ + 50 phosphate + 50 ADP + YPL010W_misfolding_acc  (endoplasmic reticulum)

11442. YPL010W ERAD sec Dsk2p Rad23p Uba1p complex
   YPL010W_misf_G6 -> YPL010W_misfolding  (cytoplasm)

11443. YPL010W_degradation_misfolding_c
   YPL010W_misfolding -> YPL010W_subunit  (cytoplasm)

11444. r_YPL010W_subunit_degradation
   245 H2O + 245 ATP + YPL010W_subunit -> 245 H+ + 245 phosphate + 15 L-glutamate + 5 L-methionine + 10 L-alanine + 15 L-glutamine + 245 ADP + 13 L-aspartate + 10 L-glycine + 6 L-arginine + 8 L-asparagine + 13 L-serine + 4 L-histidine + 15 L-isoleucine + 5 L-proline + 7 L-threonine + L-tryptophan + 9 L-tyrosine + 24 L-leucine + 14 L-lysine + 7 L-phenylalanine + 9 L-valine  (cytoplasm)

11445. YPL010W_s_COPII_normal_ERGL1A_sec_Sec12p_Sar1p_Sec23p_Sec24p_Erv29p_Bet1p_Bos1p_complex Pre budding complex forming for soluble proteins
   H2O + GTP + YPL010W -> H+ + phosphate + GDP + YPL010W_COP_coated  (endoplasmic reticulum)

11446. YPL010W Mature
   YPL010W -> YPL010W_mature  (Golgi)

11447. YPL010W mature transportFromGolgiToOthercompartment
   YPL010W_mature -> YPL010W_folding  (Golgi)

11448. YPL050C ERAD misfold sec Kar2p complex
   10 H2O + 10 ATP + YPL050C -> 10 H+ + 10 phosphate + 10 ADP + YPL050C_misf  (endoplasmic reticulum)

11449. YPL050C_ERAD2B
   YPL050C_misf -> YPL050C_misf_G1  (endoplasmic reticulum)

11450. YPL050C_ER no real function3
   YPL050C_misf_G1 -> YPL050C_misf_G2  (endoplasmic reticulum)

11451. YPL050C_ER no real function4
   YPL050C_misf_G2 -> YPL050C_misf_G3  (endoplasmic reticulum)

11452. YPL050C_GPImisfoldII
   YPL050C_misf_G3 -> YPL050C_misf_G4  (endoplasmic reticulum)

11453. YPL050C sec Cue1p Ubc6p Ubc7p Hrd1p Hrd3p Der1p complex
   YPL050C_misf_G4 -> YPL050C_misf_G5  (endoplasmic reticulum)

11454. YPL050C_ERADM2_sec_Cue1p_Ubc6p_Ubc7p_Doa10p_complex
   YPL050C_misf_G4 -> YPL050C_misf_G5  (endoplasmic reticulum)

11455. YPL050C_cycle_accumulation
   YPL050C_misf -> YPL050C_misf2  (endoplasmic reticulum)

11456. YPL050C cycle accumulation sec acc kar2p complex
   100 H2O + 100 ATP + YPL050C_misf2 -> 100 H+ + 100 phosphate + 100 ADP + YPL050C_misfolding_acc  (endoplasmic reticulum)

11457. YPL050C ERAD sec Dsk2p Rad23p Uba1p complex
   YPL050C_misf_G6 -> YPL050C_misfolding  (cytoplasm)

11458. YPL050C_degradation_misfolding_c
   YPL050C_misfolding -> YPL050C_subunit  (cytoplasm)

11459. r_YPL050C_subunit_degradation
   486 H2O + 486 ATP + YPL050C_subunit -> 486 H+ + 486 phosphate + 29 L-glutamate + 11 L-methionine + 27 L-alanine + 18 L-glutamine + 486 ADP + 21 L-aspartate + 19 L-glycine + 14 L-arginine + 19 L-asparagine + 16 L-serine + L-cysteine + 16 L-histidine + 28 L-isoleucine + 16 L-proline + 19 L-threonine + 6 L-tryptophan + 18 L-tyrosine + 36 L-leucine + 28 L-lysine + 20 L-phenylalanine + 13 L-valine  (cytoplasm)

11460. YPL050C_COPII_TransM_ERGL1B_sec_Sec12p_Sar1p_Sec23p_Sec24p_Bet1p_Bos1p_complex Pre budding complex forming for soluble proteins
   H2O + GTP + YPL050C -> H+ + phosphate + GDP + YPL050C_COP_coated  (endoplasmic reticulum)

11461. YPL050C Mature
   YPL050C -> YPL050C_mature  (Golgi)

11462. YPL085W ERAD misfold sec Kar2p complex
   55 H2O + 55 ATP + YPL085W -> 55 H+ + 55 phosphate + 55 ADP + YPL085W_misf  (endoplasmic reticulum)

11463. YPL085W_ERAD2B
   YPL085W_misf -> YPL085W_misf_G1  (endoplasmic reticulum)

11464. YPL085W_ER no real function3
   YPL085W_misf_G1 -> YPL085W_misf_G2  (endoplasmic reticulum)

11465. YPL085W_ER no real function4
   YPL085W_misf_G2 -> YPL085W_misf_G3  (endoplasmic reticulum)

11466. YPL085W_GPImisfoldII
   YPL085W_misf_G3 -> YPL085W_misf_G4  (endoplasmic reticulum)

11467. YPL085W_Survaliancecplx formation of misfoled protein_Yos9p_Hrd3p_Hrd1p_Usa1p_Der1p
   YPL085W_misf_G4 -> YPL085W_misf_G5  (endoplasmic reticulum)

11468. YPL085W_cycle_accumulation
   YPL085W_misf -> YPL085W_misf2  (endoplasmic reticulum)

11469. YPL085W cycle accumulation sec acc kar2p complex
   550 H2O + 550 ATP + YPL085W_misf2 -> 550 H+ + 550 phosphate + 550 ADP + YPL085W_misfolding_acc  (endoplasmic reticulum)

11470. YPL085W ERAD sec Dsk2p Rad23p Uba1p complex
   YPL085W_misf_G6 -> YPL085W_misfolding  (cytoplasm)

11471. YPL085W_degradation_misfolding_c
   YPL085W_misfolding -> YPL085W_subunit  (cytoplasm)

11472. r_YPL085W_subunit_degradation
   2853 H2O + 2853 ATP + YPL085W_subunit -> 2853 H+ + 2853 phosphate + 158 L-glutamate + 35 L-methionine + 141 L-alanine + 113 L-glutamine + 2853 ADP + 135 L-aspartate + 95 L-glycine + 58 L-arginine + 168 L-asparagine + 249 L-serine + 3 L-cysteine + 48 L-histidine + 116 L-isoleucine + 175 L-proline + 141 L-threonine + 16 L-tryptophan + 54 L-tyrosine + 155 L-leucine + 162 L-lysine + 59 L-phenylalanine + 115 L-valine  (cytoplasm)

11473. YPL085W_s_COPII_normal_ERGL1A_sec_Sec12p_Sar1p_Sec23p_Sec24p_Erv29p_Bet1p_Bos1p_complex Pre budding complex forming for soluble proteins
   H2O + GTP + YPL085W -> H+ + phosphate + GDP + YPL085W_COP_coated  (endoplasmic reticulum)

11474. YPL085W Mature
   YPL085W -> YPL085W_mature  (Golgi)

11475. YPL094C ERAD misfold sec Kar2p complex
   7 H2O + 7 ATP + YPL094C -> 7 H+ + 7 phosphate + 7 ADP + YPL094C_misf  (endoplasmic reticulum)

11476. YPL094C_ERAD2B
   YPL094C_misf -> YPL094C_misf_G1  (endoplasmic reticulum)

11477. YPL094C_ER no real function3
   YPL094C_misf_G1 -> YPL094C_misf_G2  (endoplasmic reticulum)

11478. YPL094C_ER no real function4
   YPL094C_misf_G2 -> YPL094C_misf_G3  (endoplasmic reticulum)

11479. YPL094C_GPImisfoldII
   YPL094C_misf_G3 -> YPL094C_misf_G4  (endoplasmic reticulum)

11480. YPL094C sec Cue1p Ubc6p Ubc7p Hrd1p Hrd3p Der1p complex
   YPL094C_misf_G4 -> YPL094C_misf_G5  (endoplasmic reticulum)

11481. YPL094C_ERADM2_sec_Cue1p_Ubc6p_Ubc7p_Doa10p_complex
   YPL094C_misf_G4 -> YPL094C_misf_G5  (endoplasmic reticulum)

11482. YPL094C_cycle_accumulation
   YPL094C_misf -> YPL094C_misf2  (endoplasmic reticulum)

11483. YPL094C cycle accumulation sec acc kar2p complex
   70 H2O + 70 ATP + YPL094C_misf2 -> 70 H+ + 70 phosphate + 70 ADP + YPL094C_misfolding_acc  (endoplasmic reticulum)

11484. YPL094C ERAD sec Dsk2p Rad23p Uba1p complex
   YPL094C_misf_G6 -> YPL094C_misfolding  (cytoplasm)

11485. YPL094C_degradation_misfolding_c
   YPL094C_misfolding -> YPL094C_subunit  (cytoplasm)

11486. r_YPL094C_subunit_degradation
   356 H2O + 356 ATP + YPL094C_subunit -> 356 H+ + 356 phosphate + 16 L-glutamate + 6 L-methionine + 21 L-alanine + 12 L-glutamine + 356 ADP + 8 L-aspartate + 17 L-glycine + 14 L-arginine + 12 L-asparagine + 19 L-serine + 3 L-cysteine + 5 L-histidine + 19 L-isoleucine + 12 L-proline + 6 L-threonine + 3 L-tryptophan + 15 L-tyrosine + 26 L-leucine + 29 L-lysine + 15 L-phenylalanine + 17 L-valine  (cytoplasm)

11487. YPL094C_COPII_TransM_ERGL1B_sec_Sec12p_Sar1p_Sec23p_Sec24p_Bet1p_Bos1p_complex Pre budding complex forming for soluble proteins
   H2O + GTP + YPL094C -> H+ + phosphate + GDP + YPL094C_COP_coated  (endoplasmic reticulum)

11488. YPL094C Mature
   YPL094C -> YPL094C_mature  (Golgi)

11489. YPL210C ERAD misfold sec Kar2p complex
   16 H2O + 16 ATP + YPL210C -> 16 H+ + 16 phosphate + 16 ADP + YPL210C_misf  (endoplasmic reticulum)

11490. YPL210C_ERAD2B
   YPL210C_misf -> YPL210C_misf_G1  (endoplasmic reticulum)

11491. YPL210C_ER no real function3
   YPL210C_misf_G1 -> YPL210C_misf_G2  (endoplasmic reticulum)

11492. YPL210C_ER no real function4
   YPL210C_misf_G2 -> YPL210C_misf_G3  (endoplasmic reticulum)

11493. YPL210C_GPImisfoldII
   YPL210C_misf_G3 -> YPL210C_misf_G4  (endoplasmic reticulum)

11494. YPL210C_Survaliancecplx formation of misfoled protein_Yos9p_Hrd3p_Hrd1p_Usa1p_Der1p
   YPL210C_misf_G4 -> YPL210C_misf_G5  (endoplasmic reticulum)

11495. YPL210C_cycle_accumulation
   YPL210C_misf -> YPL210C_misf2  (endoplasmic reticulum)

11496. YPL210C cycle accumulation sec acc kar2p complex
   160 H2O + 160 ATP + YPL210C_misf2 -> 160 H+ + 160 phosphate + 160 ADP + YPL210C_misfolding_acc  (endoplasmic reticulum)

11497. YPL210C ERAD sec Dsk2p Rad23p Uba1p complex
   YPL210C_misf_G6 -> YPL210C_misfolding  (cytoplasm)

11498. YPL210C_degradation_misfolding_c
   YPL210C_misfolding -> YPL210C_subunit  (cytoplasm)

11499. r_YPL210C_subunit_degradation
   804 H2O + 804 ATP + YPL210C_subunit -> 804 H+ + 804 phosphate + 38 L-glutamate + 8 L-methionine + 28 L-alanine + 35 L-glutamine + 804 ADP + 35 L-aspartate + 27 L-glycine + 27 L-arginine + 37 L-asparagine + 48 L-serine + 7 L-cysteine + 11 L-histidine + 38 L-isoleucine + 14 L-proline + 28 L-threonine + 5 L-tryptophan + 20 L-tyrosine + 79 L-leucine + 75 L-lysine + 26 L-phenylalanine + 34 L-valine  (cytoplasm)

11500. YPL210C_s_COPII_normal_ERGL1A_sec_Sec12p_Sar1p_Sec23p_Sec24p_Erv29p_Bet1p_Bos1p_complex Pre budding complex forming for soluble proteins
   H2O + GTP + YPL210C -> H+ + phosphate + GDP + YPL210C_COP_coated  (endoplasmic reticulum)

11501. YPL210C Mature
   YPL210C -> YPL210C_mature  (Golgi)

11502. YPL210C_mature_GLER3_final demand
   YPL210C_mature -> YPL210C_folding  (endoplasmic reticulum)

11503. YPL218W ERAD misfold sec Kar2p complex
   5 H2O + 5 ATP + YPL218W -> 5 H+ + 5 phosphate + 5 ADP + YPL218W_misf  (endoplasmic reticulum)

11504. YPL218W_ERAD2B
   YPL218W_misf -> YPL218W_misf_G1  (endoplasmic reticulum)

11505. YPL218W_ER no real function3
   YPL218W_misf_G1 -> YPL218W_misf_G2  (endoplasmic reticulum)

11506. YPL218W_ER no real function4
   YPL218W_misf_G2 -> YPL218W_misf_G3  (endoplasmic reticulum)

11507. YPL218W_GPImisfoldII
   YPL218W_misf_G3 -> YPL218W_misf_G4  (endoplasmic reticulum)

11508. YPL218W_Survaliancecplx formation of misfoled protein_Yos9p_Hrd3p_Hrd1p_Usa1p_Der1p
   YPL218W_misf_G4 -> YPL218W_misf_G5  (endoplasmic reticulum)

11509. YPL218W_cycle_accumulation
   YPL218W_misf -> YPL218W_misf2  (endoplasmic reticulum)

11510. YPL218W cycle accumulation sec acc kar2p complex
   50 H2O + 50 ATP + YPL218W_misf2 -> 50 H+ + 50 phosphate + 50 ADP + YPL218W_misfolding_acc  (endoplasmic reticulum)

11511. YPL218W ERAD sec Dsk2p Rad23p Uba1p complex
   YPL218W_misf_G6 -> YPL218W_misfolding  (cytoplasm)

11512. YPL218W_degradation_misfolding_c
   YPL218W_misfolding -> YPL218W_subunit  (cytoplasm)

11513. r_YPL218W_subunit_degradation
   219 H2O + 219 ATP + YPL218W_subunit -> 219 H+ + 219 phosphate + 12 L-glutamate + 4 L-methionine + 14 L-alanine + 6 L-glutamine + 219 ADP + 10 L-aspartate + 12 L-glycine + 9 L-arginine + 9 L-asparagine + 6 L-serine + L-cysteine + 4 L-histidine + 9 L-isoleucine + 7 L-proline + 9 L-threonine + 3 L-tryptophan + 3 L-tyrosine + 23 L-leucine + 8 L-lysine + 10 L-phenylalanine + 11 L-valine  (cytoplasm)

11514. YPL218W_s_COPII_normal_ERGL1A_sec_Sec12p_Sar1p_Sec23p_Sec24p_Erv29p_Bet1p_Bos1p_complex Pre budding complex forming for soluble proteins
   H2O + GTP + YPL218W -> H+ + phosphate + GDP + YPL218W_COP_coated  (endoplasmic reticulum)

11515. YPL218W Mature
   YPL218W -> YPL218W_mature  (Golgi)

11516. YPL243W folding into n
   YPL243W_peptide -> YPL243W_folding  (nucleus)

11517. YPL243W Misfolding
   YPL243W_folding -> YPL243W_misfolding  (nucleus)

11518. YPL243W Misfolding
   YPL243W_misfolding -> YPL243W_subunit  (nucleus)

11519. YPR029C ERAD misfold sec Kar2p complex
   21 H2O + 21 ATP + YPR029C -> 21 H+ + 21 phosphate + 21 ADP + YPR029C_misf  (endoplasmic reticulum)

11520. YPR029C_ERAD2B
   YPR029C_misf -> YPR029C_misf_G1  (endoplasmic reticulum)

11521. YPR029C_ER no real function3
   YPR029C_misf_G1 -> YPR029C_misf_G2  (endoplasmic reticulum)

11522. YPR029C_ER no real function4
   YPR029C_misf_G2 -> YPR029C_misf_G3  (endoplasmic reticulum)

11523. YPR029C_GPImisfoldII
   YPR029C_misf_G3 -> YPR029C_misf_G4  (endoplasmic reticulum)

11524. YPR029C_Survaliancecplx formation of misfoled protein_Yos9p_Hrd3p_Hrd1p_Usa1p_Der1p
   YPR029C_misf_G4 -> YPR029C_misf_G5  (endoplasmic reticulum)

11525. YPR029C_cycle_accumulation
   YPR029C_misf -> YPR029C_misf2  (endoplasmic reticulum)

11526. YPR029C cycle accumulation sec acc kar2p complex
   210 H2O + 210 ATP + YPR029C_misf2 -> 210 H+ + 210 phosphate + 210 ADP + YPR029C_misfolding_acc  (endoplasmic reticulum)

11527. YPR029C ERAD sec Dsk2p Rad23p Uba1p complex
   YPR029C_misf_G6 -> YPR029C_misfolding  (cytoplasm)

11528. YPR029C_degradation_misfolding_c
   YPR029C_misfolding -> YPR029C_subunit  (cytoplasm)

11529. r_YPR029C_subunit_degradation
   1081 H2O + 1081 ATP + YPR029C_subunit -> 1081 H+ + 1081 phosphate + 50 L-glutamate + 9 L-methionine + 42 L-alanine + 29 L-glutamine + 1081 ADP + 64 L-aspartate + 33 L-glycine + 24 L-arginine + 58 L-asparagine + 75 L-serine + 9 L-cysteine + 15 L-histidine + 76 L-isoleucine + 18 L-proline + 44 L-threonine + 3 L-tryptophan + 24 L-tyrosine + 124 L-leucine + 67 L-lysine + 32 L-phenylalanine + 37 L-valine  (cytoplasm)

11530. YPR029C_s_COPII_normal_ERGL1A_sec_Sec12p_Sar1p_Sec23p_Sec24p_Erv29p_Bet1p_Bos1p_complex Pre budding complex forming for soluble proteins
   H2O + GTP + YPR029C -> H+ + phosphate + GDP + YPR029C_COP_coated  (endoplasmic reticulum)

11531. YPR029C Mature
   YPR029C -> YPR029C_mature  (Golgi)

11532. YPR029C mature transportFromGolgiToOthercompartment
   YPR029C_mature -> YPR029C_folding  (Golgi)

11533. YPR037C_DSB_PDI_BIP_NEFS_complex Formation of folding complex with Kar2ATP and disulfide bond formation
   4.925 H2O + 4.925 ATP + YPR037C -> 4.925 H+ + 4.925 phosphate + 4.925 ADP + YPR037C_Kar2ATPcplx  (endoplasmic reticulum)

11534. YPR037C DSB ERAD sec Dsk2p Rad23p Uba1p complex
   YPR037C_DSB_misf_G6 -> YPR037C_misfolding  (cytoplasm)

11535. YPR037C_degradation_misfolding_c
   YPR037C_misfolding -> YPR037C_subunit  (cytoplasm)

11536. r_YPR037C_subunit_degradation
   227 H2O + 227 ATP + YPR037C_subunit -> 227 H+ + 227 phosphate + 17 L-glutamate + 5 L-methionine + 14 L-alanine + 4 L-glutamine + 227 ADP + 11 L-aspartate + 11 L-glycine + 6 L-arginine + 4 L-asparagine + 11 L-serine + 6 L-cysteine + 6 L-histidine + 10 L-isoleucine + 7 L-proline + 8 L-threonine + 3 L-tryptophan + 8 L-tyrosine + 14 L-leucine + 18 L-lysine + 6 L-phenylalanine + 7 L-valine  (cytoplasm)

11537. YPR037C_DSB Mature
   YPR037C_DSB -> YPR037C_DSB_mature  (Golgi)

11538. YPR173C ERAD misfold sec Kar2p complex
   11 H2O + 11 ATP + YPR173C -> 11 H+ + 11 phosphate + 11 ADP + YPR173C_misf  (endoplasmic reticulum)

11539. YPR173C_ERAD2B
   YPR173C_misf -> YPR173C_misf_G1  (endoplasmic reticulum)

11540. YPR173C_ER no real function3
   YPR173C_misf_G1 -> YPR173C_misf_G2  (endoplasmic reticulum)

11541. YPR173C_ER no real function4
   YPR173C_misf_G2 -> YPR173C_misf_G3  (endoplasmic reticulum)

11542. YPR173C_GPImisfoldII
   YPR173C_misf_G3 -> YPR173C_misf_G4  (endoplasmic reticulum)

11543. YPR173C_Survaliancecplx formation of misfoled protein_Yos9p_Hrd3p_Hrd1p_Usa1p_Der1p
   YPR173C_misf_G4 -> YPR173C_misf_G5  (endoplasmic reticulum)

11544. YPR173C_cycle_accumulation
   YPR173C_misf -> YPR173C_misf2  (endoplasmic reticulum)

11545. YPR173C cycle accumulation sec acc kar2p complex
   110 H2O + 110 ATP + YPR173C_misf2 -> 110 H+ + 110 phosphate + 110 ADP + YPR173C_misfolding_acc  (endoplasmic reticulum)

11546. YPR173C ERAD sec Dsk2p Rad23p Uba1p complex
   YPR173C_misf_G6 -> YPR173C_misfolding  (cytoplasm)

11547. YPR173C_degradation_misfolding_c
   YPR173C_misfolding -> YPR173C_subunit  (cytoplasm)

11548. r_YPR173C_subunit_degradation
   568 H2O + 568 ATP + YPR173C_subunit -> 568 H+ + 568 phosphate + 40 L-glutamate + 10 L-methionine + 36 L-alanine + 13 L-glutamine + 568 ADP + 30 L-aspartate + 34 L-glycine + 19 L-arginine + 18 L-asparagine + 32 L-serine + 2 L-cysteine + 3 L-histidine + 23 L-isoleucine + 18 L-proline + 29 L-threonine + 4 L-tryptophan + 12 L-tyrosine + 41 L-leucine + 39 L-lysine + 14 L-phenylalanine + 21 L-valine  (cytoplasm)

11549. YPR173C_s_COPII_normal_ERGL1A_sec_Sec12p_Sar1p_Sec23p_Sec24p_Erv29p_Bet1p_Bos1p_complex Pre budding complex forming for soluble proteins
   H2O + GTP + YPR173C -> H+ + phosphate + GDP + YPR173C_COP_coated  (endoplasmic reticulum)

11550. YPR173C Mature
   YPR173C -> YPR173C_mature  (Golgi)

11551. r_YAL007C_SP_degradation
   32 H2O + 32 ATP + YAL007C_sp -> 32 H+ + 32 phosphate + L-methionine + 4 L-alanine + 32 ADP + L-asparagine + 3 L-serine + 4 L-isoleucine + L-proline + L-threonine + 4 L-leucine + L-lysine + 2 L-phenylalanine + 3 L-valine  (cytoplasm)

11552. r_YAR002C_A_SP_degradation
   28 H2O + 28 ATP + YAR002C_A_sp -> 28 H+ + 28 phosphate + L-methionine + 3 L-alanine + 2 L-glutamine + 28 ADP + L-serine + 2 L-cysteine + L-proline + 2 L-threonine + 6 L-leucine + L-phenylalanine + 3 L-valine  (cytoplasm)

11553. r_YBR015C_SP_degradation
   27 H2O + 27 ATP + YBR015C_sp -> 27 H+ + 27 phosphate + L-methionine + 27 ADP + L-arginine + L-serine + L-cysteine + 2 L-isoleucine + 2 L-threonine + 6 L-leucine + 3 L-lysine + 3 L-phenylalanine + L-valine  (cytoplasm)

11554. r_YBR171W_SP_degradation
   27 H2O + 27 ATP + YBR171W_sp -> 27 H+ + 27 phosphate + 5 L-glutamate + L-methionine + 27 ADP + L-glycine + 3 L-asparagine + 2 L-serine + L-proline + 3 L-threonine + L-lysine + 4 L-phenylalanine  (cytoplasm)

11555. r_YBR201W_SP_degradation
   27 H2O + 27 ATP + YBR201W_sp -> 27 H+ + 27 phosphate + L-methionine + L-alanine + 27 ADP + 2 L-aspartate + L-glycine + L-arginine + L-asparagine + 3 L-isoleucine + L-proline + 2 L-threonine + L-tryptophan + 5 L-leucine + 2 L-valine  (cytoplasm)

11556. r_YCR017C_SP_degradation
   27 H2O + 27 ATP + YCR017C_sp -> 27 H+ + 27 phosphate + L-methionine + 3 L-alanine + 27 ADP + L-glycine + L-asparagine + L-serine + L-cysteine + L-histidine + 6 L-isoleucine + L-proline + L-threonine + L-leucine + L-lysine + 2 L-phenylalanine  (cytoplasm)

11557. r_YCR044C_SP_degradation
   27 H2O + 27 ATP + YCR044C_sp -> 27 H+ + 27 phosphate + L-methionine + L-alanine + 27 ADP + L-glycine + L-arginine + L-serine + 2 L-cysteine + L-histidine + L-proline + 2 L-threonine + 4 L-leucine + L-phenylalanine + 5 L-valine  (cytoplasm)

11558. r_YCR067C_SP_degradation
   27 H2O + 27 ATP + YCR067C_sp -> 27 H+ + 27 phosphate + L-methionine + 2 L-alanine + 27 ADP + L-aspartate + 3 L-glycine + 3 L-asparagine + 2 L-serine + 2 L-isoleucine + L-proline + 3 L-tyrosine + L-lysine + L-phenylalanine + L-valine  (cytoplasm)

11559. r_YDL092W_subunit_degradation
   189 H2O + 189 ATP + YDL092W_subunit -> 189 H+ + 189 phosphate + 9 L-glutamate + 4 L-methionine + 7 L-alanine + 4 L-glutamine + 189 ADP + 7 L-aspartate + 8 L-glycine + 5 L-arginine + 8 L-asparagine + 17 L-serine + 2 L-cysteine + 4 L-histidine + 6 L-isoleucine + 5 L-proline + 9 L-threonine + L-tryptophan + 4 L-tyrosine + 9 L-leucine + 23 L-lysine + 6 L-phenylalanine + 9 L-valine  (cytoplasm)

11560. r_YDL232W_SP_degradation
   27 H2O + 27 ATP + YDL232W_sp -> 27 H+ + 27 phosphate + L-glutamate + 3 L-methionine + L-alanine + L-glutamine + 27 ADP + L-aspartate + L-glycine + L-asparagine + 2 L-serine + 3 L-isoleucine + 2 L-threonine + 3 L-leucine + L-phenylalanine + L-valine  (cytoplasm)

11561. r_YDR057W_SP_degradation
   27 H2O + 27 ATP + YDR057W_sp -> 27 H+ + 27 phosphate + L-methionine + 4 L-alanine + L-glutamine + 27 ADP + L-glycine + 4 L-serine + 4 L-isoleucine + L-proline + L-tyrosine + 3 L-leucine + L-lysine  (cytoplasm)

11562. r_YDR245W_SP_degradation
   27 H2O + 27 ATP + YDR245W_sp -> 27 H+ + 27 phosphate + 2 L-glutamate + L-methionine + L-glutamine + 27 ADP + 2 L-aspartate + 2 L-asparagine + 4 L-serine + L-histidine + L-isoleucine + 2 L-proline + 2 L-tyrosine + 2 L-leucine + L-valine  (cytoplasm)

11563. r_YDR292C_SP_degradation
   27 H2O + 27 ATP + YDR292C_sp -> 27 H+ + 27 phosphate + L-methionine + L-alanine + 4 L-glutamine + 27 ADP + L-aspartate + L-glycine + L-asparagine + L-cysteine + L-proline + L-threonine + 2 L-tyrosine + 3 L-leucine + 2 L-phenylalanine + 2 L-valine  (cytoplasm)

11564. r_YDR331W_SP_degradation
   28 H2O + 28 ATP + YDR331W_sp -> 28 H+ + 28 phosphate + 2 L-methionine + 2 L-alanine + 28 ADP + L-glycine + L-arginine + L-serine + L-histidine + 2 L-isoleucine + 2 L-proline + L-tyrosine + 8 L-leucine + L-phenylalanine  (cytoplasm)

11565. r_YDR434W_SP_degradation
   27 H2O + 27 ATP + YDR434W_sp -> 27 H+ + 27 phosphate + L-methionine + 2 L-alanine + 27 ADP + L-glycine + L-arginine + 2 L-asparagine + L-serine + L-cysteine + L-isoleucine + L-tryptophan + L-tyrosine + 3 L-leucine + L-lysine + 3 L-phenylalanine + 2 L-valine  (cytoplasm)

11566. r_YEL002C_SP_degradation
   26 H2O + 26 ATP + YEL002C_sp -> 26 H+ + 26 phosphate + L-methionine + L-alanine + L-glutamine + 26 ADP + L-aspartate + L-glycine + L-arginine + L-asparagine + L-cysteine + 2 L-isoleucine + L-threonine + L-tryptophan + 2 L-leucine + 4 L-phenylalanine + 2 L-valine  (cytoplasm)

11567. r_YEL036C_SP_degradation
   27 H2O + 27 ATP + YEL036C_sp -> 27 H+ + 27 phosphate + L-methionine + L-alanine + 27 ADP + L-glycine + L-arginine + 3 L-asparagine + 2 L-serine + L-isoleucine + L-proline + 3 L-threonine + L-tyrosine + 2 L-leucine + 2 L-lysine + L-phenylalanine + L-valine  (cytoplasm)

11568. r_YER001W_SP_degradation
   27 H2O + 27 ATP + YER001W_sp -> 27 H+ + 27 phosphate + L-methionine + L-alanine + L-glutamine + 27 ADP + 4 L-arginine + L-asparagine + 2 L-serine + L-cysteine + 3 L-isoleucine + L-proline + L-threonine + 4 L-leucine + L-phenylalanine  (cytoplasm)

11569. r_YGL020C_SP_degradation
   27 H2O + 27 ATP + YGL020C_sp -> 27 H+ + 27 phosphate + L-methionine + 4 L-alanine + L-glutamine + 27 ADP + L-histidine + 2 L-isoleucine + 2 L-threonine + L-tryptophan + L-tyrosine + L-leucine + L-lysine + 3 L-phenylalanine + 3 L-valine  (cytoplasm)

11570. r_YGL200C_SP_degradation
   26 H2O + 26 ATP + YGL200C_sp -> 26 H+ + 26 phosphate + L-methionine + 5 L-alanine + 26 ADP + 3 L-serine + L-cysteine + L-isoleucine + L-threonine + L-leucine + L-lysine + 5 L-phenylalanine + L-valine  (cytoplasm)

11571. r_YGL226C_A_SP_degradation
   27 H2O + 27 ATP + YGL226C_A_sp -> 27 H+ + 27 phosphate + 2 L-glutamate + L-methionine + 2 L-glutamine + 27 ADP + 3 L-serine + 2 L-histidine + L-isoleucine + L-proline + L-threonine + 2 L-tyrosine + L-leucine + 2 L-lysine + 3 L-phenylalanine  (cytoplasm)

11572. r_YHR188C_SP_degradation
   24 H2O + 24 ATP + YHR188C_sp -> 24 H+ + 24 phosphate + 2 L-methionine + 2 L-alanine + 24 ADP + 2 L-glycine + L-isoleucine + 2 L-threonine + L-tyrosine + 6 L-leucine + 2 L-phenylalanine + L-valine  (cytoplasm)

11573. r_YHR204W_SP_degradation
   26 H2O + 26 ATP + YHR204W_sp -> 26 H+ + 26 phosphate + L-methionine + 2 L-alanine + 26 ADP + L-aspartate + 3 L-cysteine + 2 L-histidine + L-tryptophan + 7 L-leucine + 3 L-valine  (cytoplasm)

11574. r_YIL016W_SP_degradation
   27 H2O + 27 ATP + YIL016W_sp -> 27 H+ + 27 phosphate + L-glutamate + 2 L-methionine + L-alanine + 27 ADP + L-asparagine + 5 L-serine + 2 L-histidine + 3 L-threonine + L-tryptophan + L-tyrosine + L-leucine + 3 L-lysine  (cytoplasm)

11575. r_YIL039W_SP_degradation
   27 H2O + 27 ATP + YIL039W_sp -> 27 H+ + 27 phosphate + L-methionine + 4 L-alanine + 27 ADP + L-arginine + L-asparagine + L-cysteine + L-isoleucine + 2 L-threonine + L-tyrosine + 2 L-leucine + 2 L-lysine + 3 L-phenylalanine + 2 L-valine  (cytoplasm)

11576. r_YIR022W_SP_degradation
   27 H2O + 27 ATP + YIR022W_sp -> 27 H+ + 27 phosphate + L-glutamate + L-methionine + 2 L-alanine + L-glutamine + 27 ADP + L-arginine + 2 L-asparagine + L-serine + L-cysteine + L-tyrosine + 5 L-leucine + L-lysine + 3 L-phenylalanine + L-valine  (cytoplasm)

11577. r_YJL002C_SP_degradation
   28 H2O + 28 ATP + YJL002C_sp -> 28 H+ + 28 phosphate + L-methionine + L-alanine + L-glutamine + 28 ADP + L-glycine + L-arginine + L-asparagine + 3 L-serine + L-cysteine + L-isoleucine + 2 L-tryptophan + 2 L-leucine + 4 L-phenylalanine + 3 L-valine  (cytoplasm)

11578. r_YJL034W_SP_degradation
   54 H2O + 54 ATP + YJL034W_sp -> 54 H+ + 54 phosphate + L-methionine + 2 L-alanine + L-glutamine + 54 ADP + 2 L-glycine + 2 L-arginine + 3 L-asparagine + 5 L-serine + L-histidine + L-isoleucine + 2 L-proline + L-tyrosine + 9 L-leucine + L-lysine + 4 L-phenylalanine + 7 L-valine  (cytoplasm)

11579. r_YJL183W_SP_degradation
   27 H2O + 27 ATP + YJL183W_sp -> 27 H+ + 27 phosphate + L-methionine + L-alanine + L-glutamine + 27 ADP + 2 L-glycine + 2 L-arginine + 4 L-serine + L-isoleucine + L-proline + 2 L-threonine + L-tryptophan + L-tyrosine + 3 L-lysine + L-valine  (cytoplasm)

11580. r_YJL186W_SP_degradation
   37 H2O + 37 ATP + YJL186W_sp -> 37 H+ + 37 phosphate + L-methionine + L-alanine + L-glutamine + 37 ADP + 2 L-arginine + L-asparagine + 2 L-serine + L-cysteine + L-histidine + 4 L-isoleucine + 5 L-leucine + 3 L-lysine + 2 L-phenylalanine + 5 L-valine  (cytoplasm)

11581. r_YJR010C_A_SP_degradation
   27 H2O + 27 ATP + YJR010C_A_sp -> 27 H+ + 27 phosphate + L-glutamate + L-methionine + 3 L-glutamine + 27 ADP + 2 L-aspartate + L-arginine + 2 L-serine + 2 L-isoleucine + 2 L-proline + 2 L-leucine + L-lysine + 2 L-phenylalanine + 2 L-valine  (cytoplasm)

11582. r_YJR075W_SP_degradation
   27 H2O + 27 ATP + YJR075W_sp -> 27 H+ + 27 phosphate + 2 L-methionine + 4 L-alanine + 27 ADP + 3 L-arginine + 2 L-serine + 3 L-isoleucine + 2 L-threonine + L-leucine + 2 L-lysine + 2 L-phenylalanine  (cytoplasm)

11583. r_YKL073W_SP_degradation
   26 H2O + 26 ATP + YKL073W_sp -> 26 H+ + 26 phosphate + L-methionine + 3 L-alanine + 26 ADP + L-glycine + 2 L-arginine + L-asparagine + L-serine + L-isoleucine + L-threonine + 5 L-leucine + 2 L-phenylalanine + 2 L-valine  (cytoplasm)

11584. r_YKL122C_subunit_degradation
   217 H2O + 217 ATP + YKL122C_subunit -> 217 H+ + 217 phosphate + 5 L-glutamate + 2 L-methionine + 10 L-alanine + 6 L-glutamine + 217 ADP + 6 L-aspartate + 7 L-glycine + 5 L-arginine + 16 L-asparagine + 19 L-serine + 2 L-histidine + 11 L-isoleucine + 8 L-proline + 13 L-threonine + 3 L-tyrosine + 9 L-leucine + 32 L-lysine + 4 L-phenylalanine + 10 L-valine  (cytoplasm)

11585. r_YKL154W_SP_degradation
   27 H2O + 27 ATP + YKL154W_sp -> 27 H+ + 27 phosphate + L-methionine + 2 L-alanine + 27 ADP + L-glycine + L-asparagine + L-serine + L-cysteine + 5 L-isoleucine + 3 L-threonine + 5 L-leucine + L-valine  (cytoplasm)

11586. r_YLR066W_SP_degradation
   27 H2O + 27 ATP + YLR066W_sp -> 27 H+ + 27 phosphate + 2 L-methionine + L-alanine + 3 L-glutamine + 27 ADP + L-glycine + L-arginine + 2 L-asparagine + 3 L-serine + L-isoleucine + 4 L-phenylalanine + 3 L-valine  (cytoplasm)

11587. r_YLR088W_SP_degradation
   27 H2O + 27 ATP + YLR088W_sp -> 27 H+ + 27 phosphate + L-glutamate + 2 L-methionine + L-alanine + 27 ADP + L-aspartate + L-glycine + 3 L-arginine + L-histidine + 3 L-isoleucine + L-proline + 4 L-leucine + L-lysine + 2 L-valine  (cytoplasm)

11588. r_YLR207W_SP_degradation
   26 H2O + 26 ATP + YLR207W_sp -> 26 H+ + 26 phosphate + L-methionine + 2 L-alanine + 26 ADP + L-arginine + L-asparagine + 2 L-cysteine + 4 L-isoleucine + L-threonine + L-tyrosine + 5 L-leucine + 2 L-valine  (cytoplasm)

11589. r_YLR459W_SP_degradation
   27 H2O + 27 ATP + YLR459W_sp -> 27 H+ + 27 phosphate + L-methionine + 4 L-alanine + 27 ADP + L-aspartate + L-glycine + L-arginine + L-asparagine + 2 L-serine + L-cysteine + 2 L-isoleucine + L-threonine + 3 L-leucine + L-lysine + 2 L-valine  (cytoplasm)

11590. r_YML012W_SP_degradation
   26 H2O + 26 ATP + YML012W_sp -> 26 H+ + 26 phosphate + L-methionine + L-alanine + 3 L-glutamine + 26 ADP + L-glycine + L-serine + L-isoleucine + 2 L-threonine + L-tryptophan + 5 L-leucine + 4 L-valine  (cytoplasm)

11591. r_YML019W_SP_degradation
   31 H2O + 31 ATP + YML019W_sp -> 31 H+ + 31 phosphate + L-methionine + 2 L-alanine + L-glutamine + 31 ADP + 2 L-serine + L-cysteine + L-histidine + 5 L-isoleucine + 2 L-threonine + 2 L-tryptophan + L-tyrosine + L-leucine + 3 L-lysine + 2 L-phenylalanine  (cytoplasm)

11592. r_YML055W_SP_degradation
   27 H2O + 27 ATP + YML055W_sp -> 27 H+ + 27 phosphate + 2 L-glutamate + L-methionine + 2 L-alanine + L-glutamine + 27 ADP + L-aspartate + 2 L-asparagine + 3 L-serine + 2 L-isoleucine + 2 L-proline + L-tyrosine + 2 L-leucine + L-lysine + L-valine  (cytoplasm)

11593. r_YML115C_SP_degradation
   27 H2O + 27 ATP + YML115C_sp -> 27 H+ + 27 phosphate + 3 L-methionine + L-alanine + 27 ADP + L-aspartate + 2 L-glycine + L-arginine + 3 L-asparagine + 2 L-serine + L-isoleucine + 2 L-leucine + 3 L-lysine + 2 L-phenylalanine  (cytoplasm)

11594. r_YMR149W_SP_degradation
   24 H2O + 24 ATP + YMR149W_sp -> 24 H+ + 24 phosphate + L-methionine + 3 L-alanine + L-glutamine + 24 ADP + 2 L-serine + L-cysteine + L-isoleucine + L-threonine + 3 L-leucine + L-lysine + 3 L-phenylalanine + 2 L-valine  (cytoplasm)

11595. r_YMR264W_SP_degradation
   27 H2O + 27 ATP + YMR264W_sp -> 27 H+ + 27 phosphate + L-glutamate + L-methionine + 27 ADP + L-aspartate + L-glycine + L-arginine + L-serine + 3 L-isoleucine + L-threonine + 5 L-leucine + 2 L-lysine + 2 L-phenylalanine + 2 L-valine  (cytoplasm)

11596. r_YMR276W_subunit_degradation
   484 H2O + 484 ATP + YMR276W_subunit -> 484 H+ + 484 phosphate + 13 L-glutamate + 23 L-methionine + 50 L-alanine + 27 L-glutamine + 484 ADP + 20 L-aspartate + 33 L-glycine + 13 L-arginine + 36 L-asparagine + 32 L-serine + 5 L-histidine + 10 L-isoleucine + 27 L-proline + 18 L-threonine + L-tryptophan + 5 L-tyrosine + 27 L-leucine + 8 L-lysine + 15 L-phenylalanine + 11 L-valine  (cytoplasm)

11597. r_YNR026C_SP_degradation
   27 H2O + 27 ATP + YNR026C_sp -> 27 H+ + 27 phosphate + L-methionine + 3 L-alanine + 27 ADP + 2 L-glycine + 2 L-asparagine + L-serine + L-proline + L-threonine + 3 L-tyrosine + L-leucine + 2 L-lysine + 2 L-phenylalanine + 2 L-valine  (cytoplasm)

11598. r_YOL013C_SP_degradation
   27 H2O + 27 ATP + YOL013C_sp -> 27 H+ + 27 phosphate + L-glutamate + L-methionine + L-alanine + L-glutamine + 27 ADP + 2 L-arginine + L-asparagine + L-isoleucine + L-proline + 2 L-threonine + L-tyrosine + 3 L-leucine + L-lysine + L-phenylalanine + 4 L-valine  (cytoplasm)

11599. r_YOL031C_SP_degradation
   24 H2O + 24 ATP + YOL031C_sp -> 24 H+ + 24 phosphate + L-methionine + 2 L-alanine + 24 ADP + L-arginine + 4 L-serine + 3 L-isoleucine + L-proline + 4 L-leucine + L-lysine + 2 L-valine  (cytoplasm)

11600. r_YOR085W_SP_degradation
   28 H2O + 28 ATP + YOR085W_sp -> 28 H+ + 28 phosphate + L-methionine + 2 L-alanine + 28 ADP + L-glycine + L-asparagine + 2 L-serine + L-cysteine + L-histidine + L-proline + L-threonine + L-tryptophan + 4 L-leucine + 3 L-phenylalanine + 3 L-valine  (cytoplasm)

11601. r_YOR254C_SP_degradation
   27 H2O + 27 ATP + YOR254C_sp -> 27 H+ + 27 phosphate + 3 L-glutamate + L-methionine + L-alanine + 27 ADP + L-aspartate + L-glycine + L-asparagine + 2 L-serine + L-isoleucine + 2 L-proline + 3 L-threonine + L-tryptophan + 2 L-tyrosine + L-leucine + L-phenylalanine  (cytoplasm)

11602. r_YPL050C_SP_degradation
   27 H2O + 27 ATP + YPL050C_sp -> 27 H+ + 27 phosphate + L-methionine + 27 ADP + 2 L-arginine + 2 L-asparagine + 3 L-serine + L-isoleucine + 2 L-proline + L-tryptophan + L-tyrosine + 4 L-leucine + L-lysine + L-phenylalanine + 2 L-valine  (cytoplasm)

11603. r_YPL210C_SP_degradation
   27 H2O + 27 ATP + YPL210C_sp -> 27 H+ + 27 phosphate + L-glutamate + L-methionine + L-alanine + 3 L-glutamine + 27 ADP + 2 L-aspartate + 3 L-asparagine + 2 L-serine + L-isoleucine + L-threonine + 5 L-leucine + L-lysine  (cytoplasm)

11604. r_YPL218W_SP_degradation
   27 H2O + 27 ATP + YPL218W_sp -> 27 H+ + 27 phosphate + L-methionine + 2 L-alanine + 27 ADP + 2 L-aspartate + 3 L-glycine + L-arginine + L-asparagine + L-serine + L-isoleucine + 3 L-tryptophan + 3 L-leucine + 2 L-phenylalanine + L-valine  (cytoplasm)

11605. r_YPL243W_subunit_degradation
   778 H2O + 778 ATP + YPL243W_subunit -> 778 H+ + 778 phosphate + 45 L-glutamate + 8 L-methionine + 33 L-alanine + 28 L-glutamine + 778 ADP + 34 L-aspartate + 20 L-glycine + 26 L-arginine + 41 L-asparagine + 43 L-serine + 4 L-cysteine + 11 L-histidine + 38 L-isoleucine + 15 L-proline + 35 L-threonine + 4 L-tryptophan + 26 L-tyrosine + 83 L-leucine + 61 L-lysine + 19 L-phenylalanine + 26 L-valine  (cytoplasm)

11606. r_YPR037C_SP_degradation
   27 H2O + 27 ATP + YPR037C_sp -> 27 H+ + 27 phosphate + L-methionine + 3 L-alanine + L-glutamine + 27 ADP + 2 L-glycine + 2 L-arginine + L-serine + L-histidine + 5 L-isoleucine + L-leucine + 2 L-lysine + 2 L-valine  (cytoplasm)

11607. YAL025C folding into n
   YAL025C_peptide -> YAL025C_folding  (nucleus)